Pathway: Lysine degradation - Micromonospora sp. B006
KEGG pathway micb00310
Organism: Micromonospora sp. B006 (Prokaryotes > Bacteria > Actinomycetota > Micromonospora)
Projected from a reference pathway through KEGG orthologs, so not all of it need apply to this organism.
Class: Metabolism > Amino acid metabolism

[Reactions]
  5-Aminopentanoate <=> 5-Oxopentanoate. 5-Aminopentanoate + 2-Oxoglutarate <=> 5-Oxopentanoate + L-Glutamate (R02274, EC 2.6.1.48). Catalysed by 4-aminobutyrate aminotransferase / (S)-3-amino-2-methylpropionate transaminase / 5-aminovalerate transaminase: MicB006_1028, MicB006_2064.
  5-Oxopentanoate <=> Glutarate. 5-Oxopentanoate + NAD+ + H2O <=> Glutarate + NADH + H+ (R02401, EC 1.2.1.20). Catalysed by succinate-semialdehyde dehydrogenase / glutarate-semialdehyde dehydrogenase: MicB006_5246, MicB006_5026, MicB006_4131.
  Glutaryl-CoA => Crotonoyl-CoA. Glutaryl-CoA + Electron-transferring flavoprotein <=> Crotonoyl-CoA + Reduced electron-transferring flavoprotein + CO2 (R02488, EC 1.3.8.6). Catalysed by glutaryl-CoA dehydrogenase: MicB006_0536, MicB006_5040.
  Crotonoyl-CoA => (S)-3-Hydroxybutanoyl-CoA. (S)-3-Hydroxybutanoyl-CoA <=> Crotonoyl-CoA + H2O (R03026, EC 4.2.1.17). Catalysed by enoyl-CoA hydratase: MicB006_1275; 3-hydroxyacyl-CoA dehydrogenase / enoyl-CoA hydratase / 3-hydroxybutyryl-CoA epimerase: MicB006_5206.
  (S)-3-Hydroxybutanoyl-CoA <=> Acetoacetyl-CoA. (S)-3-Hydroxybutanoyl-CoA + NAD+ <=> Acetoacetyl-CoA + NADH + H+ (R01975, EC 1.1.1.35). Catalysed by 3-hydroxyacyl-CoA dehydrogenase / enoyl-CoA hydratase / 3-hydroxybutyryl-CoA epimerase: MicB006_5206.
  Acetoacetyl-CoA => Acetyl-CoA. 2 Acetyl-CoA <=> CoA + Acetoacetyl-CoA (R00238, EC 2.3.1.16, 2.3.1.9). Catalysed by acetyl-CoA C-acetyltransferase: MicB006_0960, MicB006_5205, MicB006_5684, MicB006_5686, MicB006_0198, MicB006_4117.
  Enzyme N6-(dihydrolipoyl)lysine => Enzyme N6-(lipoyl)lysine. Enzyme N6-(dihydrolipoyl)lysine + NAD+ <=> Enzyme N6-(lipoyl)lysine + NADH + H+ (R07618, EC 1.8.1.4). Catalysed by dihydrolipoyl dehydrogenase: MicB006_3603.
  L-Lysine <=> (3S)-3,6-Diaminohexanoate (R00461, EC 5.4.3.2). Catalysed by lysine 2,3-aminomutase: MicB006_2173.
  (3S)-3,6-Diaminohexanoate <=> (3S,5S)-3,5-Diaminohexanoate (R03275, EC 5.4.3.3). Catalysed by beta-lysine 5,6-aminomutase alpha subunit: MicB006_2176; beta-lysine 5,6-aminomutase beta subunit: MicB006_2177.
  (3S,5S)-3,5-Diaminohexanoate <=> (S)-5-Amino-3-oxohexanoic acid. (3S,5S)-3,5-Diaminohexanoate + H2O + NAD+ <=> (S)-5-Amino-3-oxohexanoic acid + Ammonia + NADH + H+ (R03349, EC 1.4.1.11). Catalysed by L-erythro-3,5-diaminohexanoate dehydrogenase: MicB006_2174.
  (S)-5-Amino-3-oxohexanoic acid => Acetoacetate + L-3-Aminobutyryl-CoA. (S)-5-Amino-3-oxohexanoic acid + Acetyl-CoA <=> L-3-Aminobutyryl-CoA + Acetoacetate (R10564, EC 2.3.1.247). Catalysed by 3-keto-5-aminohexanoate cleavage enzyme: MicB006_1753.
  L-3-Aminobutyryl-CoA => Crotonoyl-CoA. L-3-Aminobutyryl-CoA <=> Crotonoyl-CoA + Ammonia (R03030, EC 4.3.1.14). Catalysed by 3-aminobutyryl-CoA ammonia-lyase: MicB006_2178.
  D-Lysine <=> (2R,5S)-2,5-Diaminohexanoate (R02852, EC 5.4.3.3). Catalysed by beta-lysine 5,6-aminomutase alpha subunit: MicB006_2176; beta-lysine 5,6-aminomutase beta subunit: MicB006_2177.
  4-Trimethylammoniobutanal => 4-Trimethylammoniobutanoate. 4-Trimethylammoniobutanal + NAD+ + H2O <=> 4-Trimethylammoniobutanoate + NADH + H+ (R03283, EC 1.2.1.3). Catalysed by aldehyde dehydrogenase (NAD+): MicB006_0841, MicB006_5347.
